Cardiolipin Biosynthesis CL(18:1(9Z)/18:4(6Z,9Z,12Z,15Z)/22:5(7Z,10Z,13Z,16Z,19Z)/20:2(11Z,14Z)) (PW216813)

Organism: Homo sapiens
Category: Metabolic

Summary
Cardiolipin (CL) is an important component of the inner mitochondrial membrane where it constitutes about 20% of the total lipid composition. It is essential for the optimal function of numerous enzymes that are involved in mitochondrial energy metabolism (Wikipedia). Cardiolipin biosynthesis occurs mainly in the mitochondria, but there also exists an alternative synthesis route for CDP-diacylglycerol that takes place in the endoplasmic reticulum. This second route may supplement this pathway. All membrane-localized enzymes are coloured dark green in the image. First, dihydroxyacetone phosphate (or glycerone phosphate) from glycolysis is used by the cytosolic enzyme glycerol-3-phosphate dehydrogenase [NAD(+)] to synthesize sn-glycerol 3-phosphate. Second, the mitochondrial outer membrane enzyme glycerol-3-phosphate acyltransferase esterifies an acyl-group to the sn-1 position of sn-glycerol 3-phosphate to form 1-acyl-sn-glycerol 3-phosphate (lysophosphatidic acid or LPA). Third, the enzyme 1-acyl-sn-glycerol-3-phosphate acyltransferase converts LPA into phosphatidic acid (PA or 1,2-diacyl-sn-glycerol 3-phosphate) by esterifying an acyl-group to the sn-2 position of the glycerol backbone. PA is then transferred to the inner mitochondrial membrane to continue cardiolipin synthesis. Fourth, magnesium-dependent phosphatidate cytidylyltransferase catalyzes the conversion of PA into CDP-diacylglycerol. Fifth, CDP-diacylglycerol--glycerol-3-phosphate 3-phosphatidyltransferase synthesizes phosphatidylglycerophosphate (PGP). Sixth, phosphatidylglycerophosphatase and protein-tyrosine phosphatase dephosphorylates PGP to form phosphatidylglycerol (PG). Last, cardiolipin synthase catalyzes the synthesis of cardiolipin by transferring a phosphatidyl group from a second CDP-diacylglycerol to PG. It requires a divalent metal cation cofactor.

Proteins
Glycerol-3-phosphate dehydrogenase [NAD(+)], cytoplasmic (GPD1, P21695); 1-Acyl-sn-glycerol-3-phosphate acyltransferase epsilon (AGPAT5, Q9NUQ2); Phosphatidate cytidylyltransferase 2 (CDS2, O95674); CDP-diacylglycerol--glycerol-3-phosphate 3-phosphatidyltransferase, mitochondrial (PGS1, Q32NB8); Phosphatidylglycerophosphatase and protein-tyrosine phosphatase 1 (PTPMT1, Q8WUK0); Cardiolipin synthase (CRLS1, Q9UJA2); Glycerol-3-phosphate acyltransferase

Genes in the diagram
GPAM

Metabolites
Coenzyme A; Cytidine monophosphate; Cytidine triphosphate; Dihydroxyacetone phosphate; Glycerol 3-phosphate; Hydrogen Ion; LysoPA(18:1(9Z)/0:0); NAD; NADH; Oleoyl-CoA; PA(18:1(9Z)/18:4(6Z,9Z,12Z,15Z)); PG(16:0/16:0); Phosphate; Pyrophosphate; Stearidonoyl-CoA; Water

Reactions among these elements
1. Dihydroxyacetone phosphate + NADH => Glycerol 3-phosphate + NAD; enzyme: Glycerol-3-phosphate dehydrogenase [NAD(+)], cytoplasmic (GPD1)
2. Oleoyl-CoA + Glycerol 3-phosphate => Coenzyme A + LysoPA(18:1(9Z)/0:0); enzyme: Glycerol-3-phosphate acyltransferase (GPAM), glycerol-3-phosphate acyltransferase
3. LysoPA(18:1(9Z)/0:0) + Stearidonoyl-CoA => Coenzyme A + PA(18:1(9Z)/18:4(6Z,9Z,12Z,15Z)); enzyme: 1-Acyl-sn-glycerol-3-phosphate acyltransferase epsilon

References
PMID 16678169, PMID 21173190, PMID 22409430, PMID 18238778, PMID 16460752